One subsystem of reduced_model_S34 (LewisLabUCSD/iCHO3K), a genome-scale metabolic model of an organism or community that the file does not name: 37 reactions and 55 genes.

1. 3-Hydroxy-L-kynurenine:2-oxoglutarate aminotransferase, EC 2.6.1.7
   2-oxoglutarate + 3-hydroxy-l-kynurenine -> l-glutamate(1-) + 4-(2-amino-3-hydroxyphenyl)-2,4-dioxobutanoate  (mitochondrion)
   Genes: Got2 or LOC100771752 or Kyat3 or Kyat1

2. Spontaneous reaction
   4-(2-amino-3-hydroxyphenyl)-2,4-dioxobutanoate <-> h2o + xanthurenic acid  (mitochondrion)

3. Kynurenine-Oxoglutarate Transaminase
   2-oxoglutarate + 3-hydroxy-l-kynurenine <-> h2o + l-glutamate(1-) + xanthurenic acid  (mitochondrion)
   Genes: Aadat

4. Kynurenine-Oxoglutarate Transaminase
   2-oxoglutarate + l-kynurenine <-> h2o + l-glutamate(1-) + kynurenate  (mitochondrion)
   Genes: Kyat3 or Kyat1

5. 4-(2-Aminophenyl)-2,4-dioxobutanoate dehydratase (mitochondrial)
   4-(2-aminophenyl)-2,4-dioxobutanoate <-> h2o + kynurenate  (mitochondrion)

6. acetyl-CoA C-acetyltransferase, EC 2.3.1.9
   2 acetyl-coa <-> CoA + acetoacetyl-coa  (cytosol)
   Genes: LOC100760000 or LOC103163371

7. acetyl-CoA C-acetyltransferase, mitochondrial
   2 acetyl-coa <-> CoA + acetoacetyl-coa  (mitochondrion)
   Genes: (Hadha and Hadhb) or Acat1 or LOC103163371

8. 3-hydroxyacyl-CoA dehydrogenase (acetoacetyl-CoA) (mitochondria), EC 1.1.1.35
   H+ + NADH + acetoacetyl-coa <-> NAD+ + (s)-3-hydroxybutanoyl-coa  (mitochondrion)
   Genes: Hsd17b10 or Hadh or (Hadha and Hadhb)

9. 3-hydroxyacyl-CoA dehydratase (3-hydroxybutanoyl-CoA) (mitochondria), EC 4.2.1.150, 4.2.1.17, 4.2.1.55
   (s)-3-hydroxybutanoyl-coa <-> h2o + crotonoyl-coa  (mitochondrion)
   Genes: Auh or (Hadha and Hadhb) or Echs1

10. Glutaryl Coenzyme A: (Acceptor) 2, 3-Oxidoreductase (Decarboxylating)
   H+ + ubiquinone-10 + glutaryl coenzyme a <-> co2 + ubiquinol-10 + crotonoyl-coa  (mitochondrion)
   Genes: Gcdh

11. aldehyde dehydrogenase (indole-3-acetaldehyde, NAD), mitochondrial, EC 1.2.1.3
   h2o + NAD+ + indole 3 acetaldehyde c10h9no -> 2 H+ + NADH + indole 3 acetate c10h8no2  (mitochondrion)
   Genes: Aldh1b1 or Aldh4a1 or Aldh2

12. glutaryl-CoA dehydrogenase (mitochondria), EC 1.3.8.6, 1.3.99.7
   H+ + FAD + glutaryl coenzyme a -> co2 + FADH2 + crotonoyl-coa  (mitochondrion)
   Genes: Gcdh

13. 3-hydroxyacyl-CoA dehydrogenase (acetoacetyl-CoA) (peroxisome), EC 1.1.1.35
   H+ + NADH + acetoacetyl-coa <-> NAD+ + (s)-3-hydroxybutanoyl-coa  (peroxisome)
   Genes: Ehhadh or Hsd17b4

14. 3-hydroxyacyl-CoA dehydratase (3-hydroxybutanoyl-CoA) (perioxisome), EC 4.2.1.150, 4.2.1.17, 4.2.1.55
   (s)-3-hydroxybutanoyl-coa <-> h2o + crotonoyl-coa  (peroxisome)
   Genes: Ehhadh or Hsd17b4 or Ech1

15. L-Kynurenine:2-oxoglutarate aminotransferase, mitochondrial, EC 2.6.1.7
   2-oxoglutarate + l-kynurenine -> l-glutamate(1-) + 4-(2-aminophenyl)-2,4-dioxobutanoate  (mitochondrion)
   Genes: Got2 or LOC100771752 or Kyat3 or Kyat1

16. L-Tryptophan decarboxy-lyase, EC 4.1.1.28
   H+ + l-tryptophan -> co2 + tryptamine cytosol  (cytosol)
   Genes: Ddc

17. Tryptamine:oxygen oxidoreductase(deaminating)(flavin-containing), EC 1.4.3.21, 1.4.3.22, 1.4.3.4
   h2o + o2 + tryptamine cytosol -> ammonium + hydrogen peroxide + indole 3 acetaldehyde c10h9no  (cytosol)
   Genes: Maob or LOC100763954 or LOC100760815 or Aoc2

18. aldehyde dehydrogenase (indole-3-acetaldehyde, NAD), EC 1.2.1.3
   h2o + NAD+ + indole 3 acetaldehyde c10h9no -> 2 H+ + NADH + indole 3 acetate c10h8no2  (cytosol)
   Genes: LOC100756470 or LOC100757371 or Aldh7a1 or Aldh1a2 or LOC100757658 or Aldh3b2 or Aldh1a2 or LOC100755596 or LOC100761706 or LOC100768367 or LOC100768654 or Aldh1a2 or Aldh9a1 or Aldh1a3

19. Melatonin:oxygen 2,3-dioxygenase (indole-decyclizing), EC 1.13.11.52
   o2 + melatn c -> formyl-n-acetyl-5-methoxykynurenamine  (cytosol)
   Genes: Ido2 or Ido1

20. RE2439
   4 H+ + 3 melatn c + 4 superoxide anion <-> 2 h2o + 3 formyl-n-acetyl-5-methoxykynurenamine  (cytosol)

21. RE1711
   NADP+ + 5-hydroxytryptophol <-> H+ + NADPH + 5-hydroxyindoleacetaldehyde  (cytosol)

22. 5-Hydroxyindoleacetaldehyde:oxygen oxidoreductase, EC 1.2.3.1
   h2o + o2 + 5-hydroxyindoleacetaldehyde -> H+ + hydrogen peroxide + 5-hydroxyindoleacetate  (cytosol)
   Genes: LOC100759157 or LOC100760212 or LOC100765484 or LOC113830655 or LOC100760504

23. 5-Hydroxyindoleacetaldehyde:NAD+ oxidoreductase Tryptophan metabolism EC:1.2.1.3
   h2o + NAD+ + 5-hydroxyindoleacetaldehyde <-> 2 H+ + NADH + 5-hydroxyindoleacetate  (cytosol)
   Genes: Aldh7a1 or LOC100757658 or Aldh1b1

24. RE1711, EC 1.1.1.1
   NAD+ + 5-hydroxytryptophol <-> H+ + NADH + 5-hydroxyindoleacetaldehyde  (cytosol)
   Genes: LOC100767633 or LOC100773005 or LOC100756617

25. L-Tryptophan,tetrahydrobiopterin:oxygen oxidoreductase (5-hydroxylating)
   o2 + l-tryptophan + tetrahydrobiopterin -> tetrahydrobiopterin-4a-carbinolamine + 5-hydroxy-l-tryptophan  (cytosol)
   Genes: Tph1 or Tph2

26. 5-Hydroxy-L-tryptophan:oxygen 2,3-dioxygenase (indole-decyclizing), EC 1.13.11.52
   o2 + 5-hydroxy-l-tryptophan -> 5-hydroxy-n-formylkynurenine  (cytosol)
   Genes: Ido2 or Ido1

27. Arylformamidase
   h2o + 5-hydroxy-n-formylkynurenine -> H+ + formate + 5-hydroxykynurenine  (cytosol)
   Genes: Afmid

28. 5-Hydroxykynurenamine decarboxy-lyase, EC 4.1.1.28
   H+ + 5-hydroxykynurenine -> co2 + 5-hydroxykynurenamine  (cytosol)
   Genes: Ddc

29. 5-Hydroxykynurenamine:oxygen oxidoreductase(deaminating)(flavin-containing), EC 1.4.3.4
   o2 + 5-hydroxykynurenamine -> ammonium + hydrogen peroxide + 4,6-dihydroxyquinoline  (cytosol)
   Genes: LOC100760815 or Maob

30. N-Formylanthranilate amidohydrolase
   h2o + n-formylanthranilate <-> H+ + formate + anthranilate  (cytosol)
   Genes: Afmid

31. L-Tryptophan:oxygen 2,3-oxidoreductase (decyclizing), EC 1.13.11.11, 1.13.11.52
   o2 + l-tryptophan -> l formylkynurenine c11h12n2o4  (cytosol)
   Genes: Tdo2 or Ido2 or Ido1

32. N-Formyl-L-kynurenine amidohydrolase, EC 3.5.1.9
   h2o + l formylkynurenine c11h12n2o4 -> H+ + formate + l-kynurenine  (cytosol)
   Genes: Afmid

33. kynurenine 3-monooxygenase, EC 1.14.13.9
   H+ + o2 + NADPH + l-kynurenine -> h2o + NADP+ + 3 hydroxy l kynurenine c10h12n2o4  (cytosol)
   Genes: Kmo

34. 3-Hydroxy-L-kynurenine hydrolase, EC 3.7.1.3
   h2o + 3 hydroxy l kynurenine c10h12n2o4 -> l-alanine + 3 hydroxyanthranilate c7h7no3  (cytosol)
   Genes: LOC100771448

35. 3-hydroxyanthranilate 3,4-dioxygenase, EC 1.13.11.6
   o2 + 3 hydroxyanthranilate c7h7no3 -> H+ + 2 amino 3 carboxymuconate semialdehyde c7h6no5  (cytosol)
   Genes: Haao

36. Quinolinate Synthase (Eukaryotic)
   2 amino 3 carboxymuconate semialdehyde c7h6no5 -> H+ + h2o + quinolinic acid  (cytosol)

37. L-Formylkynurenine hydrolase, EC 3.7.1.3
   h2o + l formylkynurenine c11h12n2o4 -> H+ + l-alanine + n-formylanthranilate  (cytosol)
   Genes: LOC100771448

Genes: Haao, Got2, LOC100771752, Kyat3, Kyat1, LOC100759157, LOC100760212, LOC100765484, LOC113830655, LOC100760504, Aldh7a1, LOC100757658, Aldh1b1, Ido2, Ido1, Ddc, LOC100760815, Maob, LOC100760000, LOC103163371, Hadha, Hadhb, Acat1, LOC100756470, LOC100757371, Aldh1a2, Aldh3b2, LOC100755596, LOC100761706, LOC100768367, LOC100768654, Aldh9a1, Aldh1a3, Aldh4a1, Aldh2, Auh, Echs1, Afmid, Gcdh, Hsd17b10, Hadh, Ehhadh, Hsd17b4, LOC100771448, Kmo, LOC100767633, LOC100773005, LOC100756617, Aadat, Tph1, Tph2, Tdo2, LOC100763954, Aoc2, Ech1

Subsystem: TRYPTOPHAN METABOLISM